Ascorbate and aldarate metabolism in Streptococcus pneumoniae serotype 1 (strain INV104)
Subsystem of Path2Models BMID000000142242, a genome-scale metabolic model of Streptococcus pneumoniae serotype 1 (strain INV104). It holds 6 reactions and 11 genes.
The model assigns no subsystems; reactions are grouped by the KEGG pathway of their KEGG reaction, so a group may be only a fragment of its pathway. Arrows are two-way because the pipeline did not curate directions.

1. L-ribulose-5-phosphate 4-epimerase, EC 5.1.3.4
   D-xylulose 5-phosphate(2-) <=> L-ribulose 5-phosphate(2-)  (intracellular)
   Genes: INV104_17510

2. L-ribulose-5-phosphate 3-epimerase, EC 5.-.-.-, 5.1.3.1, 5.1.3.22
   L-xylulose 5-phosphate(2-) <=> L-ribulose 5-phosphate(2-)  (intracellular)
   Genes: INV104_17520

3. UDP-glucose:NAD+ 6-oxidoreductase, EC 1.1.1.22
   H2O + UDP-D-glucose(2-) + 2 NAD(+) <=> 3 H(+) + 2 NADH(2-) + UDP-alpha-D-glucuronate(3-)  (intracellular)
   Genes: INV104_01140 or INV104_03080

4. R07671, EC 2.7.1.69
   ascorbate + Protein N(pi)-phospho-L-histidine <=> Protein histidine + L-ascorbate-6-phosphate  (intracellular)
   Genes: INV104_17540 or INV104_17550 or INV104_17560 or INV104_18380 or INV104_18390

5. R07677, EC 3.1.1.-
   H2O + L-ascorbate-6-phosphate <=> H(+) + 3-dehydro-L-gulonate 6-phosphate  (intracellular)
   Genes: INV104_17490

6. 3-dehydro-L-gulonate-6-phosphate carboxy-lyase, EC 4.1.1.85
   H(+) + 3-dehydro-L-gulonate 6-phosphate <=> L-xylulose 5-phosphate(2-) + CO(2)  (intracellular)
   Genes: INV104_17530

Genes: INV104_17530, INV104_17510, INV104_17520, INV104_01140, INV104_03080, INV104_17540, INV104_17550, INV104_17560, INV104_18380, INV104_18390, INV104_17490